Generic genome-scale metabolic model of Homo sapiens (QuantitativeBiology/ai-hackathon-humangem): Transport reactions (part 2 of 22)
Organism: Homo sapiens
4018 reactions and 538 genes.

137. Transport of (S)-2-hydroxyglutarate, extracellular, antiport (2-oxoglutarate)
   AKG [extracellular] + (S)-2-hydroxyglutarate [cytosol] <=> AKG [cytosol] + (S)-2-hydroxyglutarate [extracellular]
   Genes: SLC22A6
   Evidence: PMID 18365245

138. Indoxyl Sulfate Transport into the Kidney via Oat1 (Slc22A6)
   AKG [cytosol] + Indoxyl Sulfate [extracellular] => AKG [extracellular] + Indoxyl Sulfate [cytosol]
   Genes: SLC22A6
   Evidence: PMID 21476605, 21343587, 21303967

139. Transport of Glutarate, Extracellular, Antiport
   AKG [extracellular] + Glutarate [cytosol] <=> AKG [cytosol] + Glutarate [extracellular]
   Genes: SLC22A8

140. Transport by Oat1/Oat3 into Extracellular Space
   5-hydroxytryptophol [extracellular] + AKG [cytosol] <=> 5-hydroxytryptophol [cytosol] + AKG [extracellular]
   Genes: SLC22A8 or SLC22A6
   Evidence: PMID 14737013

141. Transport of (R)-2-hydroxyglutarate, extracellular, antiport (2-oxoglutarate)
   AKG [extracellular] + (R)-2-hydroxyglutarate [cytosol] <=> AKG [cytosol] + (R)-2-hydroxyglutarate [extracellular]
   Genes: SLC22A6
   Evidence: PMID 18365245

142. Transport of (R)-2-hydroxyglutarate, sodium symport (NaDC3)
   3 Na+ [extracellular] + (R)-2-hydroxyglutarate [extracellular] => 3 Na+ [cytosol] + (R)-2-hydroxyglutarate [cytosol]
   Genes: SLC13A3
   Evidence: PMID 18365245, 21264516

143. transport of (R)-2-hydroxyglutarate and estrone 3-sulfate (cytosol to extracellular)
   estrone 3-sulfate [extracellular] + (R)-2-hydroxyglutarate [cytosol] => estrone 3-sulfate [cytosol] + (R)-2-hydroxyglutarate [extracellular]
   Genes: SLC22A11
   Evidence: PMID 18365245

144. transport of estrone 3-sulfate (cytosol to extracellular)
   estrone 3-sulfate [extracellular] + glutathionyl-leukotriene C4 [cytosol] + HCO3- [cytosol] <=> estrone 3-sulfate [cytosol] + glutathionyl-leukotriene C4 [extracellular] + HCO3- [extracellular]
   Genes: SLCO1B1
   Evidence: PMID 14579113, 11076396

145. transport of estrone 3-sulfate (cytosol to extracellular)
   estrone 3-sulfate [extracellular] + HCO3- [cytosol] + S-glutathionyl-2-4-dinitrobenzene [cytosol] <=> estrone 3-sulfate [cytosol] + HCO3- [extracellular] + S-glutathionyl-2-4-dinitrobenzene [extracellular]
   Genes: SLCO1B1
   Evidence: PMID 14579113, 11076396

146. transport of estrone 3-sulfate (cytosol to extracellular)
   estrone 3-sulfate [extracellular] + HCO3- [cytosol] + S-glutathionyl-ethacrynic acid [cytosol] <=> estrone 3-sulfate [cytosol] + HCO3- [extracellular] + S-glutathionyl-ethacrynic acid [extracellular]
   Genes: SLCO1B1
   Evidence: PMID 14579113, 11076396

147. transport of estrone 3-sulfate (cytosol to endoplasmic reticulum)
   estrone 3-sulfate [cytosol] <=> estrone 3-sulfate [endoplasmic reticulum]

148. Estrone-Sulphate Transport by ABCa11
   ATP [cytosol] + estrone 3-sulfate [cytosol] + H2O [cytosol] => ADP [cytosol] + estrone 3-sulfate [extracellular] + H+ [cytosol] + Pi [cytosol]
   Genes: ABCC11

149. transport of estrone 3-sulfate (cytosol to extracellular)
   estrone 3-sulfate [extracellular] + HCO3- [cytosol] => estrone 3-sulfate [cytosol] + HCO3- [extracellular]
   Genes: SLCO1A2 or SLCO4A1 or SLCO1B3 or SLCO1B1 or SLCO2B1 or SLCO1C1 or SLCO3A1

150. Bicarbonate Transport (HCl/ (Hcl/NaHCO3 Antiport)
   chloride [cytosol] + H+ [cytosol] + HCO3- [extracellular] + Na+ [extracellular] <=> chloride [extracellular] + H+ [extracellular] + HCO3- [cytosol] + Na+ [cytosol]
   Genes: SLC4A8 or SLC4A10
   Evidence: PMID 14722772

151. Chloride Transport via Hydroxide Antiport (2:1), EC 2.7.3.2
   2 chloride [extracellular] + H2O [cytosol] => 2 chloride [cytosol] + H2O [extracellular]
   Genes: SLC26A6
   Evidence: PMID 12759755

152. transport of chloride (cytosol to extracellular)
   chloride [cytosol] + K+ [cytosol] => chloride [extracellular] + K+ [extracellular]
   Genes: SLC12A7 or SLC12A4 or SLC12A5 or SLC12A6
   Evidence: PMID 12739168, 8663127

153. Neurotransmitter:Sodium Symporter (Nss) Tcdb:2.A.22.3.3, EC 2.3.1.86
   chloride [extracellular] + Na+ [extracellular] + taurine [extracellular] => chloride [cytosol] + Na+ [cytosol] + taurine [cytosol]
   Genes: SLC6A6
   Evidence: PMID 12719981

154. Transport of 3-Ureidopropionate
   3-ureidopropionate [extracellular] + chloride [extracellular] + 2 Na+ [extracellular] <=> 3-ureidopropionate [cytosol] + chloride [cytosol] + 2 Na+ [cytosol]

155. Transport of 3-Ureidopropionate
   3-ureidopropionate [extracellular] + H+ [extracellular] <=> 3-ureidopropionate [cytosol] + H+ [cytosol]

156. Transport of 3-Ureidopropionate
   3-ureidopropionate [extracellular] <=> 3-ureidopropionate [cytosol]

157. Betaine Transport by Bgt
   betaine [extracellular] + 2 chloride [extracellular] + 3 Na+ [extracellular] <=> betaine [cytosol] + 2 chloride [cytosol] + 3 Na+ [cytosol]
   Genes: SLC6A12

158. transport of betaine (cytosol to mitochondria)
   betaine [cytosol] <=> betaine [mitochondria]

159. GABA Transport by Bgt
   4-aminobutyrate [extracellular] + 2 chloride [extracellular] + 3 Na+ [extracellular] <=> 4-aminobutyrate [cytosol] + 2 chloride [cytosol] + 3 Na+ [cytosol]
   Genes: SLC6A12

160. transport of 4-aminobutyrate (cytosol to mitochondria)
   4-aminobutyrate [cytosol] <=> 4-aminobutyrate [mitochondria]

161. transport of 4-aminobutyrate (cytosol to extracellular)
   3 4-aminobutyrate [cytosol] + ATP [cytosol] + H2O [cytosol] => 3 4-aminobutyrate [extracellular] + ADP [cytosol] + H+ [cytosol] + Pi [cytosol]
   Genes: SLC32A1

162. transport of 4-aminobutyrate (cytosol to extracellular)
   4-aminobutyrate [extracellular] + 2 Na+ [extracellular] => 4-aminobutyrate [cytosol] + 2 Na+ [cytosol]
   Genes: SLC6A13 or SLC6A12 or SLC6A11 or SLC6A1

163. transport of 4-aminobutyrate (cytosol to nucleus)
   4-aminobutyrate [cytosol] <=> 4-aminobutyrate [nucleus]

164. transport of 4-aminobutyrate (cytosol to lysosome)
   4-aminobutyrate [cytosol] + H+ [cytosol] <=> 4-aminobutyrate [lysosome] + H+ [lysosome]
   Genes: SLC36A1

165. transport of 4-aminobutyrate (cytosol to extracellular)
   4-aminobutyrate [extracellular] + H+ [extracellular] => 4-aminobutyrate [cytosol] + H+ [cytosol]
   Genes: SLC36A1

166. transport of 4-aminobutyrate and chloride (cytosol to extracellular)
   4-aminobutyrate [extracellular] + chloride [extracellular] + 2 Na+ [extracellular] => 4-aminobutyrate [cytosol] + chloride [cytosol] + 2 Na+ [cytosol]
   Genes: SLC6A13 or SLC6A11 or SLC6A1

167. Malonate Transport, Antiport with Chloride
   chloride [extracellular] + malonate [cytosol] <=> chloride [cytosol] + malonate [extracellular]
   Evidence: PMID 3627105

168. Transport of L-Cysteate, Taurine Transport System
   chloride [extracellular] + L-cysteate [extracellular] + 2 Na+ [extracellular] <=> chloride [cytosol] + L-cysteate [cytosol] + 2 Na+ [cytosol]
   Evidence: PMID 4716833

169. 2-Methylbutyrylglycine Transport, Extracellular
   2-methylbutyrylglycine [cytosol] + chloride [cytosol] + 3 Na+ [cytosol] <=> 2-methylbutyrylglycine [extracellular] + chloride [extracellular] + 3 Na+ [extracellular]
   Genes: SLC6A5
   Evidence: PMID 16899062, 2345678, 15817498, 12719981

170. transport of chloride (cytosol to extracellular)
   2 chloride [extracellular] + K+ [extracellular] + Na+ [extracellular] => 2 chloride [cytosol] + K+ [cytosol] + Na+ [cytosol]
   Genes: SLC12A2 or SLC12A1
   Evidence: PMID 12739168, 8640224

171. 3-Methyl-Crotonyl-Glycine Transport, Extracellular
   3-methylcrotonoylglycine [cytosol] + chloride [cytosol] + 3 Na+ [cytosol] <=> 3-methylcrotonoylglycine [extracellular] + chloride [extracellular] + 3 Na+ [extracellular]
   Genes: SLC6A5
   Evidence: PMID 20649585, 12719981

172. transport of chloride and taurine (cytosol to extracellular)
   chloride [extracellular] + 2 Na+ [extracellular] + taurine [extracellular] => chloride [cytosol] + 2 Na+ [cytosol] + taurine [cytosol]
   Genes: SLC6A6
   Evidence: PMID 12719981

173. Isovalerylglycine Transport, Extracellular
   chloride [cytosol] + isovalerylglycine [cytosol] + 3 Na+ [cytosol] <=> chloride [extracellular] + isovalerylglycine [extracellular] + 3 Na+ [extracellular]
   Evidence: PMID 20649585, 12719981

174. transport of chloride and glycine (cytosol to extracellular)
   chloride [extracellular] + glycine [extracellular] + 2 Na+ [extracellular] => chloride [cytosol] + glycine [cytosol] + 2 Na+ [cytosol]
   Genes: SLC6A9 or SLC6A14
   Evidence: PMID 12719981

175. Chloride Hydroxide Mitochondrial Transport
   chloride [mitochondria] + hydroxide [cytosol] <=> chloride [cytosol] + hydroxide [mitochondria]

176. CLCFTRtm
   chloride [cytosol] <=> chloride [mitochondria]

177. Transport of Glycine via Proton Symport, Reversible, Lysosomal, EC 2.7.1.31
   glycine [lysosome] + H+ [lysosome] <=> glycine [cytosol] + H+ [cytosol]
   Genes: SLC36A1
   Evidence: PMID 11390972, 11959859

178. transport of glycine (cytosol to peroxisome)
   glycine [cytosol] <=> glycine [peroxisome]
   Genes: PXMP2
   Evidence: PMID 19352492
   Note: PXMP2 forms a non-selective pore in the peroxisomal membrane; Pxmp2-/- mice keep part of this permeability (PMID:19352492)

179. transport of glycine (cytosol to mitochondria)
   glycine [cytosol] <=> glycine [mitochondria]
   Genes: SLC25A38
   Evidence: PMID 27476175

180. transport of alanine and glycine (cytosol to extracellular)
   alanine [cytosol] + glycine [extracellular] <=> alanine [extracellular] + glycine [cytosol]
   Genes: SLC7A5 or SLC7A10 or SLC3A2
   Evidence: PMID 14770309, 14770310

181. transport of alanine (cytosol to extracellular)
   alanine [extracellular] => alanine [cytosol]
   Genes: (SLC7A8 and SLC3A2) or SLC7A5 or SLC36A1 or SLC7A10 or SLC7A7
   Evidence: PMID 12930836, 16288981, 911815, 10049700, 10574970, 11389679, 11557028, 11564694, 12824232, 14574404

182. L-Alanine Reversible Transport via Proton Symport, Lysosomal
   alanine [lysosome] + H+ [lysosome] <=> alanine [cytosol] + H+ [cytosol]
   Genes: SLC36A1
   Evidence: PMID 11390972, 11959859

183. transport of alanine (cytosol to peroxisome)
   alanine [cytosol] <=> alanine [peroxisome]
   Genes: PXMP2
   Evidence: PMID 19352492
   Note: PXMP2 forms a non-selective pore in the peroxisomal membrane; Pxmp2-/- mice keep part of this permeability (PMID:19352492)

184. transport of alanine (cytosol to mitochondria)
   alanine [cytosol] <=> alanine [mitochondria]
   Genes: SFXN1
   Evidence: PMID 30442778

185. transport of alanine and glutamine (cytosol to extracellular)
   alanine [cytosol] + glutamine [extracellular] <=> alanine [extracellular] + glutamine [cytosol]
   Genes: SLC7A5 or SLC7A10 or SLC3A2
   Evidence: PMID 14770309, 14770310

186. transport of alanine (cytosol to extracellular)
   alanine [extracellular] + Na+ [extracellular] => alanine [cytosol] + Na+ [cytosol]
   Genes: SLC6A15 or SLC1A5 or SLC38A1 or SLC1A4 or SLC38A2 or SLC38A4 or SLC6A19
   Evidence: PMID 12845534, 10823827, 11452978, 15632147

187. transport of alanine and serine (cytosol to extracellular)
   alanine [cytosol] + serine [extracellular] <=> alanine [extracellular] + serine [cytosol]
   Genes: SLC7A5
   Evidence: PMID 14770309, 14770310

188. transport of alanine (cytosol to extracellular)
   alanine [extracellular] + H+ [cytosol] + 2 Na+ [extracellular] => alanine [cytosol] + H+ [extracellular] + 2 Na+ [cytosol]
   Genes: SLC38A5 or SLC38A3

189. transport of alanine and methionine (cytosol to extracellular)
   alanine [cytosol] + methionine [extracellular] <=> alanine [extracellular] + methionine [cytosol]
   Genes: SLC7A5
   Evidence: PMID 14770309, 14770310

190. transport of alanine and tryptophan (cytosol to extracellular)
   alanine [cytosol] + tryptophan [extracellular] <=> alanine [extracellular] + tryptophan [cytosol]
   Genes: SLC7A5
   Evidence: PMID 14770309, 14770310

191. transport of alanine and phenylalanine (cytosol to extracellular)
   alanine [cytosol] + phenylalanine [extracellular] <=> alanine [extracellular] + phenylalanine [cytosol]
   Genes: SLC7A5
   Evidence: PMID 14770309, 14770310

192. transport of alanine and tyrosine (cytosol to extracellular)
   alanine [cytosol] + tyrosine [extracellular] <=> alanine [extracellular] + tyrosine [cytosol]
   Genes: SLC7A5
   Evidence: PMID 14770309, 14770310

193. transport of alanine and cysteine (cytosol to extracellular)
   alanine [cytosol] + cysteine [extracellular] <=> alanine [extracellular] + cysteine [cytosol]
   Genes: SLC7A5
   Evidence: PMID 14770309, 14770310

194. transport of alanine and leucine (cytosol to extracellular)
   alanine [cytosol] + leucine [extracellular] <=> alanine [extracellular] + leucine [cytosol]
   Genes: SLC7A5
   Evidence: PMID 14770309, 14770310

195. transport of alanine and proline (cytosol to extracellular)
   alanine [cytosol] + proline [extracellular] <=> alanine [extracellular] + proline [cytosol]
   Genes: SLC7A5
   Evidence: PMID 14770309, 14770310

196. transport of alanine and asparagine (cytosol to extracellular)
   alanine [cytosol] + asparagine [extracellular] <=> alanine [extracellular] + asparagine [cytosol]
   Genes: SLC7A5
   Evidence: PMID 14770309, 14770310

197. transport of alanine and valine (cytosol to extracellular)
   alanine [cytosol] + valine [extracellular] <=> alanine [extracellular] + valine [cytosol]
   Genes: SLC7A5
   Evidence: PMID 14770309, 14770310

198. transport of alanine and threonine (cytosol to extracellular)
   alanine [cytosol] + threonine [extracellular] <=> alanine [extracellular] + threonine [cytosol]
   Genes: SLC7A5
   Evidence: PMID 14770309, 14770310

199. transport of alanine and homoserine (cytosol to extracellular)
   alanine [cytosol] + homoserine [extracellular] <=> alanine [extracellular] + homoserine [cytosol]
   Genes: SLC7A5
   Evidence: PMID 14770309, 14770310

200. transport of alanine and isoleucine (cytosol to extracellular)
   alanine [cytosol] + isoleucine [extracellular] <=> alanine [extracellular] + isoleucine [cytosol]
   Genes: SLC7A5
   Evidence: PMID 14770309, 14770310

201. transport of alanine and glycine (cytosol to extracellular)
   alanine [extracellular] + glycine [cytosol] + Na+ [extracellular] => alanine [cytosol] + glycine [extracellular] + Na+ [cytosol]
   Genes: SLC7A6 or SLC7A5
   Evidence: PMID 14770309, 14770310

202. transport of alanine and glycine (cytosol to extracellular)
   alanine [cytosol] + glycine [extracellular] + Na+ [extracellular] => alanine [extracellular] + glycine [cytosol] + Na+ [cytosol]
   Genes: SLC7A6 or SLC7A5
   Evidence: PMID 14770309, 14770310

203. transport of alanine and glutamine (cytosol to extracellular)
   alanine [extracellular] + glutamine [cytosol] + Na+ [extracellular] => alanine [cytosol] + glutamine [extracellular] + Na+ [cytosol]
   Genes: SLC7A6 or SLC1A5
   Evidence: PMID 14770309, 14770310

204. transport of alanine and glutamine (cytosol to extracellular)
   alanine [cytosol] + glutamine [extracellular] + Na+ [extracellular] => alanine [extracellular] + glutamine [cytosol] + Na+ [cytosol]
   Genes: SLC1A5
   Evidence: PMID 14770309, 14770310

205. transport of alanine and serine (cytosol to extracellular)
   alanine [extracellular] + Na+ [extracellular] + serine [cytosol] => alanine [cytosol] + Na+ [cytosol] + serine [extracellular]
   Genes: SLC1A5 or SLC1A4
   Evidence: PMID 14770309, 14770310

206. transport of alanine and serine (cytosol to extracellular)
   alanine [cytosol] + Na+ [extracellular] + serine [extracellular] => alanine [extracellular] + Na+ [cytosol] + serine [cytosol]
   Genes: SLC1A5 or SLC1A4
   Evidence: PMID 14770309, 14770310

207. transport of alanine and methionine (cytosol to extracellular)
   alanine [extracellular] + methionine [cytosol] + Na+ [extracellular] => alanine [cytosol] + methionine [extracellular] + Na+ [cytosol]
   Genes: SLC7A5
   Evidence: PMID 14770309, 14770310

208. transport of alanine and methionine (cytosol to extracellular)
   alanine [cytosol] + methionine [extracellular] + Na+ [extracellular] => alanine [extracellular] + methionine [cytosol] + Na+ [cytosol]
   Genes: SLC7A5
   Evidence: PMID 14770309, 14770310

209. transport of alanine and tryptophan (cytosol to extracellular)
   alanine [extracellular] + Na+ [extracellular] + tryptophan [cytosol] => alanine [cytosol] + Na+ [cytosol] + tryptophan [extracellular]
   Genes: SLC7A5
   Evidence: PMID 14770309, 14770310

210. transport of alanine and tryptophan (cytosol to extracellular)
   alanine [cytosol] + Na+ [extracellular] + tryptophan [extracellular] => alanine [extracellular] + Na+ [cytosol] + tryptophan [cytosol]
   Genes: SLC7A6 or SLC7A5
   Evidence: PMID 14770309, 14770310

211. transport of alanine and phenylalanine (cytosol to extracellular)
   alanine [extracellular] + Na+ [extracellular] + phenylalanine [cytosol] => alanine [cytosol] + Na+ [cytosol] + phenylalanine [extracellular]
   Genes: SLC7A5
   Evidence: PMID 14770309, 14770310

212. transport of alanine and phenylalanine (cytosol to extracellular)
   alanine [cytosol] + Na+ [extracellular] + phenylalanine [extracellular] => alanine [extracellular] + Na+ [cytosol] + phenylalanine [cytosol]
   Genes: SLC7A6
   Evidence: PMID 14770309, 14770310

213. transport of alanine and tyrosine (cytosol to extracellular)
   alanine [extracellular] + Na+ [extracellular] + tyrosine [cytosol] => alanine [cytosol] + Na+ [cytosol] + tyrosine [extracellular]
   Genes: SLC7A5
   Evidence: PMID 14770309, 14770310

214. transport of alanine and tyrosine (cytosol to extracellular)
   alanine [cytosol] + Na+ [extracellular] + tyrosine [extracellular] => alanine [extracellular] + Na+ [cytosol] + tyrosine [cytosol]
   Evidence: PMID 14770309, 14770310

215. transport of alanine and cysteine (cytosol to extracellular)
   alanine [extracellular] + cysteine [cytosol] + Na+ [extracellular] => alanine [cytosol] + cysteine [extracellular] + Na+ [cytosol]
   Genes: SLC1A5 or SLC1A4
   Evidence: PMID 14770309, 14770310

216. transport of alanine and cysteine (cytosol to extracellular)
   alanine [cytosol] + cysteine [extracellular] + Na+ [extracellular] => alanine [extracellular] + cysteine [cytosol] + Na+ [cytosol]
   Genes: SLC1A4
   Evidence: PMID 14770309, 14770310

217. transport of alanine and leucine (cytosol to extracellular)
   alanine [extracellular] + leucine [cytosol] + Na+ [extracellular] => alanine [cytosol] + leucine [extracellular] + Na+ [cytosol]
   Genes: SLC7A5
   Evidence: PMID 14770309, 14770310

218. transport of alanine and leucine (cytosol to extracellular)
   alanine [cytosol] + leucine [extracellular] + Na+ [extracellular] => alanine [extracellular] + leucine [cytosol] + Na+ [cytosol]
   Evidence: PMID 14770309, 14770310

219. transport of alanine and proline (cytosol to extracellular)
   alanine [extracellular] + Na+ [extracellular] + proline [cytosol] => alanine [cytosol] + Na+ [cytosol] + proline [extracellular]
   Genes: SLC7A5
   Evidence: PMID 14770309, 14770310

220. transport of alanine and asparagine (cytosol to extracellular)
   alanine [cytosol] + asparagine [extracellular] + Na+ [extracellular] => alanine [extracellular] + asparagine [cytosol] + Na+ [cytosol]
   Genes: SLC1A5
   Evidence: PMID 14770309, 14770310

221. transport of alanine and asparagine (cytosol to extracellular)
   alanine [extracellular] + asparagine [cytosol] + Na+ [extracellular] => alanine [cytosol] + asparagine [extracellular] + Na+ [cytosol]
   Genes: SLC1A5
   Evidence: PMID 14770309, 14770310

222. transport of alanine and valine (cytosol to extracellular)
   alanine [cytosol] + Na+ [extracellular] + valine [extracellular] => alanine [extracellular] + Na+ [cytosol] + valine [cytosol]
   Genes: SLC7A6
   Evidence: PMID 14770309, 14770310

223. transport of alanine and valine (cytosol to extracellular)
   alanine [extracellular] + Na+ [extracellular] + valine [cytosol] => alanine [cytosol] + Na+ [cytosol] + valine [extracellular]
   Evidence: PMID 14770309, 14770310

224. transport of alanine and threonine (cytosol to extracellular)
   alanine [cytosol] + Na+ [extracellular] + threonine [extracellular] => alanine [extracellular] + Na+ [cytosol] + threonine [cytosol]
   Genes: SLC1A5 or SLC1A4
   Evidence: PMID 14770309, 14770310

225. transport of alanine and threonine (cytosol to extracellular)
   alanine [extracellular] + Na+ [extracellular] + threonine [cytosol] => alanine [cytosol] + Na+ [cytosol] + threonine [extracellular]
   Genes: SLC7A6 or SLC1A5 or SLC1A4
   Evidence: PMID 14770309, 14770310

226. transport of alanine and lysine (cytosol to extracellular)
   alanine [cytosol] + lysine [extracellular] => alanine [extracellular] + lysine [cytosol]
   Genes: SLC7A9 and SLC7A6 and SLC3A1
   Evidence: PMID 14770309, 14770310

227. transport of alanine and homoserine (cytosol to extracellular)
   alanine [extracellular] + homoserine [cytosol] + Na+ [extracellular] => alanine [cytosol] + homoserine [extracellular] + Na+ [cytosol]
   Genes: SLC7A5
   Evidence: PMID 14770309, 14770310

228. transport of alanine and arginine (cytosol to extracellular)
   alanine [cytosol] + arginine [extracellular] => alanine [extracellular] + arginine [cytosol]
   Genes: SLC7A9 and SLC7A6 and SLC3A1
   Evidence: PMID 14770309, 14770310

229. transport of alanine and isoleucine (cytosol to extracellular)
   alanine [extracellular] + isoleucine [cytosol] + Na+ [extracellular] => alanine [cytosol] + isoleucine [extracellular] + Na+ [cytosol]
   Genes: SLC7A5
   Evidence: PMID 14770309, 14770310

230. transport of alanine and ornithine (cytosol to extracellular)
   alanine [cytosol] + ornithine [extracellular] => alanine [extracellular] + ornithine [cytosol]
   Genes: SLC7A9 and SLC7A6 and SLC3A1
   Evidence: PMID 14770309, 14770310

231. transport of alanine and lysine (cytosol to extracellular)
   alanine [extracellular] + lysine [cytosol] + Na+ [extracellular] => alanine [cytosol] + lysine [extracellular] + Na+ [cytosol]
   Genes: SLC7A6
   Evidence: PMID 14770309, 14770310

232. transport of alanine and histidine (cytosol to extracellular)
   alanine [cytosol] + histidine [extracellular] => alanine [extracellular] + histidine [cytosol]
   Genes: SLC7A9 and SLC7A6 and SLC3A1
   Evidence: PMID 14770309, 14770310

233. transport of alanine and arginine (cytosol to extracellular)
   alanine [extracellular] + arginine [cytosol] + Na+ [extracellular] => alanine [cytosol] + arginine [extracellular] + Na+ [cytosol]
   Genes: SLC7A6
   Evidence: PMID 14770309, 14770310

234. transport of alanine and citrulline (cytosol to extracellular)
   alanine [cytosol] + citrulline [extracellular] => alanine [extracellular] + citrulline [cytosol]
   Genes: SLC7A9 and SLC7A6 and SLC3A1
   Evidence: PMID 14770309, 14770310

235. transport of alanine and ornithine (cytosol to extracellular)
   alanine [extracellular] + Na+ [extracellular] + ornithine [cytosol] => alanine [cytosol] + Na+ [cytosol] + ornithine [extracellular]
   Genes: SLC7A6
   Evidence: PMID 14770309, 14770310

236. Transport of L-Cystine (L-Alanine antiport) by B0, +At Transporter
   alanine [cytosol] + cystine [extracellular] => alanine [extracellular] + cystine [cytosol]
   Genes: SLC7A9 and SLC3A1
   Evidence: PMID 10958334, 19184091, 18195088, 11546643

237. transport of alanine and histidine (cytosol to extracellular)
   alanine [extracellular] + histidine [cytosol] + Na+ [extracellular] => alanine [cytosol] + histidine [extracellular] + Na+ [cytosol]
   Genes: SLC7A6
   Evidence: PMID 14770309, 14770310

238. transport of histidine (cytosol to extracellular)
   histidine [cytosol] <=> histidine [extracellular]
   Genes: (SLC7A8 and SLC3A2) or SLC7A2 or SLC7A5 or SLC36A1 or SLC7A7 or SLC7A3
   Evidence: PMID 14770310, 11004451, 15465786, 16082501, 17466261, 7718542, 10049700, 10072483, 10391915, 10574970, 11311135, 11389679, 11557028, 11564694, 11742812, 11827462, 12117417, 12824232, 14574404, 7690540, 9751058, 9759917, 12883891, 16288981, 1904693, 4424190, 6432599, 9868191

239. transport of histidine (cytosol to extracellular)
   histidine [extracellular] + Na+ [extracellular] => histidine [cytosol] + Na+ [cytosol]
   Genes: SLC38A2 or SLC38A4
   Evidence: PMID 10823827, 12845534

240. transport of histidine and lysine (cytosol to extracellular)
   histidine [cytosol] + lysine [extracellular] <=> histidine [extracellular] + lysine [cytosol]
   Genes: SLC7A6 or SLC7A5
   Evidence: PMID 14770309, 14770310

241. transport of histidine (cytosol to extracellular)
   H+ [cytosol] + histidine [extracellular] + 2 Na+ [extracellular] => H+ [extracellular] + histidine [cytosol] + 2 Na+ [cytosol]
   Genes: SLC38A3

242. transport of arginine and histidine (cytosol to extracellular)
   arginine [cytosol] + histidine [extracellular] <=> arginine [extracellular] + histidine [cytosol]
   Genes: SLC7A6 or SLC7A5
   Evidence: PMID 14770309, 14770310

243. transport of arginine (cytosol to extracellular)
   arginine [extracellular] => arginine [cytosol]
   Genes: SLC7A2 or SLC38A4 or SLC7A1 or SLC7A3
   Evidence: PMID 17466261, 7718542, 10049700, 10072483, 10391915, 10574970, 11004451, 11311135, 11389679, 11557028, 11564694, 11742812, 11827462, 12117417, 12824232, 14574404, 14770310, 7690540, 9751058, 9759917, 12883891, 16288981, 1904693, 4424190, 6432599, 9868191, 15465786, 16082501

244. Arginine Mitochondrial Transport via Ornithine Carrier, EC 4.3.2.1
   arginine [cytosol] + H+ [mitochondria] <=> arginine [mitochondria] + H+ [cytosol]
   Genes: SLC25A15 or SLC25A2
   Evidence: PMID 14598172, 8132483

245. transport of arginine and lysine (cytosol to mitochondria)
   arginine [mitochondria] + H+ [inner mitochondria] + lysine [cytosol] => arginine [cytosol] + H+ [mitochondria] + lysine [mitochondria]
   Genes: SLC25A2
   Evidence: PMID 14598172

246. transport of arginine and lysine (cytosol to extracellular)
   arginine [cytosol] + lysine [extracellular] <=> arginine [extracellular] + lysine [cytosol]
   Genes: SLC7A6 or SLC7A5 or SLC3A2
   Evidence: PMID 14770309, 14770310

247. transport of arginine and ornithine (cytosol to extracellular)
   arginine [cytosol] + ornithine [extracellular] <=> arginine [extracellular] + ornithine [cytosol]
   Genes: SLC7A6 or SLC7A5
   Evidence: PMID 14770309, 14770310

248. transport of arginine and citrulline (cytosol to extracellular)
   arginine [cytosol] + citrulline [extracellular] <=> arginine [extracellular] + citrulline [cytosol]
   Genes: SLC7A6 or SLC7A5
   Evidence: PMID 14770309, 14770310

249. transport of arginine and glycine (cytosol to extracellular)
   arginine [extracellular] + glycine [cytosol] => arginine [cytosol] + glycine [extracellular]
   Genes: SLC7A9 and SLC7A6 and SLC3A1
   Evidence: PMID 14770309, 14770310

250. transport of arginine and glycine (cytosol to extracellular)
   arginine [cytosol] + glycine [extracellular] + Na+ [extracellular] => arginine [extracellular] + glycine [cytosol] + Na+ [cytosol]
   Genes: SLC7A6
   Evidence: PMID 14770309, 14770310

251. transport of arginine and glutamine (cytosol to extracellular)
   arginine [extracellular] + glutamine [cytosol] => arginine [cytosol] + glutamine [extracellular]
   Genes: SLC7A9 and SLC7A6 and SLC3A1
   Evidence: PMID 14770309, 14770310

252. transport of arginine and glutamine (cytosol to extracellular)
   arginine [cytosol] + glutamine [extracellular] + Na+ [extracellular] => arginine [extracellular] + glutamine [cytosol] + Na+ [cytosol]
   Genes: SLC7A6
   Evidence: PMID 14770309, 14770310

253. transport of arginine and serine (cytosol to extracellular)
   arginine [extracellular] + serine [cytosol] => arginine [cytosol] + serine [extracellular]
   Genes: SLC7A9 and SLC7A6 and SLC3A1
   Evidence: PMID 14770309, 14770310

254. transport of arginine and serine (cytosol to extracellular)
   arginine [cytosol] + Na+ [extracellular] + serine [extracellular] => arginine [extracellular] + Na+ [cytosol] + serine [cytosol]
   Genes: SLC7A6
   Evidence: PMID 14770309, 14770310

255. transport of arginine and methionine (cytosol to extracellular)
   arginine [extracellular] + methionine [cytosol] => arginine [cytosol] + methionine [extracellular]
   Genes: SLC7A9 and SLC7A6 and SLC3A1
   Evidence: PMID 14770309, 14770310

256. transport of arginine and methionine (cytosol to extracellular)
   arginine [cytosol] + methionine [extracellular] + Na+ [extracellular] => arginine [extracellular] + methionine [cytosol] + Na+ [cytosol]
   Genes: SLC7A6
   Evidence: PMID 14770309, 14770310

257. transport of arginine and tryptophan (cytosol to extracellular)
   arginine [extracellular] + tryptophan [cytosol] => arginine [cytosol] + tryptophan [extracellular]
   Genes: SLC7A9 and SLC7A6 and SLC3A1
   Evidence: PMID 14770309, 14770310

258. transport of arginine and tryptophan (cytosol to extracellular)
   arginine [cytosol] + Na+ [extracellular] + tryptophan [extracellular] => arginine [extracellular] + Na+ [cytosol] + tryptophan [cytosol]
   Genes: SLC7A6
   Evidence: PMID 14770309, 14770310

259. transport of arginine and phenylalanine (cytosol to extracellular)
   arginine [extracellular] + phenylalanine [cytosol] => arginine [cytosol] + phenylalanine [extracellular]
   Genes: SLC7A9 and SLC7A6 and SLC3A1
   Evidence: PMID 14770309, 14770310

260. transport of arginine and phenylalanine (cytosol to extracellular)
   arginine [cytosol] + Na+ [extracellular] + phenylalanine [extracellular] => arginine [extracellular] + Na+ [cytosol] + phenylalanine [cytosol]
   Genes: SLC7A6
   Evidence: PMID 14770309, 14770310

261. transport of arginine and tyrosine (cytosol to extracellular)
   arginine [extracellular] + tyrosine [cytosol] => arginine [cytosol] + tyrosine [extracellular]
   Genes: SLC7A9 and SLC7A6 and SLC3A1
   Evidence: PMID 14770309, 14770310

262. transport of arginine and tyrosine (cytosol to extracellular)
   arginine [cytosol] + Na+ [extracellular] + tyrosine [extracellular] => arginine [extracellular] + Na+ [cytosol] + tyrosine [cytosol]
   Genes: SLC7A6
   Evidence: PMID 14770309, 14770310

263. transport of arginine and cysteine (cytosol to extracellular)
   arginine [extracellular] + cysteine [cytosol] => arginine [cytosol] + cysteine [extracellular]
   Genes: SLC7A9 and SLC7A6 and SLC3A1
   Evidence: PMID 14770309, 14770310

264. transport of arginine and cysteine (cytosol to extracellular)
   arginine [cytosol] + cysteine [extracellular] + Na+ [extracellular] => arginine [extracellular] + cysteine [cytosol] + Na+ [cytosol]
   Genes: SLC7A6
   Evidence: PMID 14770309, 14770310

265. transport of arginine and leucine (cytosol to extracellular)
   arginine [extracellular] + leucine [cytosol] => arginine [cytosol] + leucine [extracellular]
   Genes: SLC7A9 and SLC7A6 and SLC3A1
   Evidence: PMID 14770309, 14770310

266. transport of arginine and leucine (cytosol to extracellular)
   arginine [cytosol] + leucine [extracellular] + Na+ [extracellular] => arginine [extracellular] + leucine [cytosol] + Na+ [cytosol]
   Genes: SLC7A6 or SLC7A7 or SLC3A2
   Evidence: PMID 14770309, 14770310

267. transport of arginine and proline (cytosol to extracellular)
   arginine [extracellular] + proline [cytosol] => arginine [cytosol] + proline [extracellular]
   Genes: SLC7A9 and SLC7A6 and SLC3A1
   Evidence: PMID 14770309, 14770310

268. transport of arginine and proline (cytosol to extracellular)
   arginine [cytosol] + Na+ [extracellular] + proline [extracellular] => arginine [extracellular] + Na+ [cytosol] + proline [cytosol]
   Genes: SLC7A6
   Evidence: PMID 14770309, 14770310

269. transport of arginine and asparagine (cytosol to extracellular)
   arginine [extracellular] + asparagine [cytosol] => arginine [cytosol] + asparagine [extracellular]
   Genes: SLC7A9 and SLC7A6 and SLC3A1
   Evidence: PMID 14770309, 14770310

270. transport of arginine and asparagine (cytosol to extracellular)
   arginine [cytosol] + asparagine [extracellular] + Na+ [extracellular] => arginine [extracellular] + asparagine [cytosol] + Na+ [cytosol]
   Genes: SLC7A6
   Evidence: PMID 14770309, 14770310

271. transport of arginine and valine (cytosol to extracellular)
   arginine [extracellular] + valine [cytosol] => arginine [cytosol] + valine [extracellular]
   Genes: SLC7A9 and SLC7A6 and SLC3A1
   Evidence: PMID 14770309, 14770310

272. transport of arginine and valine (cytosol to extracellular)
   arginine [cytosol] + Na+ [extracellular] + valine [extracellular] => arginine [extracellular] + Na+ [cytosol] + valine [cytosol]
   Genes: SLC7A6
   Evidence: PMID 14770309, 14770310

273. transport of arginine and threonine (cytosol to extracellular)
   arginine [extracellular] + threonine [cytosol] => arginine [cytosol] + threonine [extracellular]
   Genes: SLC7A9 and SLC7A6 and SLC3A1
   Evidence: PMID 14770309, 14770310

274. transport of arginine and threonine (cytosol to extracellular)
   arginine [cytosol] + Na+ [extracellular] + threonine [extracellular] => arginine [extracellular] + Na+ [cytosol] + threonine [cytosol]
   Genes: SLC7A6
   Evidence: PMID 14770309, 14770310

275. transport of arginine and homoserine (cytosol to extracellular)
   arginine [extracellular] + homoserine [cytosol] => arginine [cytosol] + homoserine [extracellular]
   Genes: SLC7A9 and SLC7A6 and SLC3A1
   Evidence: PMID 14770309, 14770310

276. transport of arginine and homoserine (cytosol to extracellular)
   arginine [cytosol] + homoserine [extracellular] + Na+ [extracellular] => arginine [extracellular] + homoserine [cytosol] + Na+ [cytosol]
   Genes: SLC7A6
   Evidence: PMID 14770309, 14770310

277. transport of arginine and isoleucine (cytosol to extracellular)
   arginine [extracellular] + isoleucine [cytosol] => arginine [cytosol] + isoleucine [extracellular]
   Genes: SLC7A9 and SLC7A6 and SLC3A1
   Evidence: PMID 14770309, 14770310

278. transport of arginine and isoleucine (cytosol to extracellular)
   arginine [cytosol] + isoleucine [extracellular] + Na+ [extracellular] => arginine [extracellular] + isoleucine [cytosol] + Na+ [cytosol]
   Genes: SLC7A6
   Evidence: PMID 14770309, 14770310

279. transport of arginine (cytosol to extracellular)
   arginine [extracellular] + Na+ [extracellular] => arginine [cytosol] + Na+ [cytosol]

280. transport of arginine and lysine (cytosol to mitochondria)
   arginine [cytosol] + H+ [inner mitochondria] + lysine [mitochondria] => arginine [mitochondria] + H+ [mitochondria] + lysine [cytosol]
   Genes: SLC25A2
   Evidence: PMID 14598172

281. transport of arginine and ornithine (cytosol to mitochondria)
   arginine [mitochondria] + H+ [inner mitochondria] + ornithine [cytosol] => arginine [cytosol] + H+ [mitochondria] + ornithine [mitochondria]
   Genes: SLC25A15 or SLC25A2
   Evidence: PMID 14598172

282. transport of arginine and ornithine (cytosol to mitochondria)
   arginine [cytosol] + H+ [inner mitochondria] + ornithine [mitochondria] => arginine [mitochondria] + H+ [mitochondria] + ornithine [cytosol]
   Genes: SLC25A15 or SLC25A2
   Evidence: PMID 14598172

283. transport of arginine and histidine (cytosol to mitochondria)
   arginine [mitochondria] + H+ [cytosol] + histidine [cytosol] => arginine [cytosol] + H+ [mitochondria] + histidine [mitochondria]
   Genes: SLC25A2
   Evidence: PMID 14598172

284. transport of arginine and histidine (cytosol to mitochondria)
   arginine [cytosol] + H+ [inner mitochondria] + histidine [mitochondria] => arginine [mitochondria] + H+ [mitochondria] + histidine [cytosol]
   Genes: SLC25A2
   Evidence: PMID 14598172

285. transport of arginine and citrulline (cytosol to mitochondria)
   arginine [mitochondria] + citrulline [cytosol] + H+ [cytosol] => arginine [cytosol] + citrulline [mitochondria] + H+ [mitochondria]
   Genes: SLC25A2
   Evidence: PMID 14598172

286. transport of arginine and citrulline (cytosol to mitochondria)
   arginine [cytosol] + citrulline [mitochondria] + H+ [inner mitochondria] => arginine [mitochondria] + citrulline [cytosol] + H+ [mitochondria]
   Genes: SLC25A2
   Evidence: PMID 14598172

287. Citrulline Mitochondrial Transport via Proton Antiport, EC 3.2.1.14
   citrulline [mitochondria] <=> citrulline [cytosol]
   Genes: SLC25A15 or SLC25A2
   Evidence: PMID 14598172

288. Amino Acid-Polyamine-Organocation (Apc) Tcdb:2.A.3.8.15
   citrulline [cytosol] + ornithine [extracellular] <=> citrulline [extracellular] + ornithine [cytosol]
   Genes: SLC7A9
   Evidence: PMID 14770309, 14770310

289. transport of citrulline (cytosol to extracellular)
   citrulline [cytosol] <=> citrulline [extracellular]
   Genes: SLC7A2
   Evidence: PMID 14770310, 11004451, 15465786, 16082501, 17466261, 7718542, 10049700, 10072483, 10391915, 10574970, 11311135, 11389679, 11557028, 11564694, 11742812, 11827462, 12117417, 12824232, 14574404, 7690540, 9751058, 9759917, 12883891, 16288981, 1904693, 4424190, 6432599, 9868191

290. transport of citrulline and ornithine (cytosol to extracellular)
   citrulline [extracellular] + H+ [extracellular] + ornithine [cytosol] => citrulline [cytosol] + H+ [cytosol] + ornithine [extracellular]
   Evidence: PMID 14770309, 14770310

291. Mitochondrial Carrier (Mc) Tcdb:2.A.29.19.1
   citrulline [cytosol] + ornithine [mitochondria] => citrulline [mitochondria] + ornithine [cytosol]
   Genes: SLC25A2
   Evidence: PMID 14770309, 14770310